AGORA2 Salmonella enterica subsp enterica serovar Agona str 30 H 04: Others
Organism: Salmonella enterica subsp enterica serovar Agona str 30 H 04
7 reactions and 10 genes.

reaction | equation | compartment | EC | gene rule | PMID
CRNCDH: Carnityl-CoA dehydratse | L-Carnitinyl-CoA ⇌ crotonobetainyl-CoA + Water | cytosol | 4.2.1.149 | WP_000004376.1 or SA30_RS06115 | -
DHBS: 2,3-dihydroxybenzoate adenylate synthase | 2,3-Dihydroxybenzoate + ATP + proton → (2,3-Dihydroxybenzoyl)adenylate + Diphosphate | cytosol | 2.7.7.58 | SA30_RS05575 | -
PARGIH: Protein arginine iminohydrolase | L-Arginyl-Protein + Water + proton ⇌ Ammonium + Protein L-citrulline | cytosol | - | SA30_RS05215 | -
PRODTHLOX: NADPH protein-disulfide oxidoreductase | Nicotinamide adenine dinucleotide phosphate + Protein dithiol ⇌ proton + Nicotinamide adenine dinucleotide phosphate - reduced + Protein disulfide | cytosol | - | SA30_RS07560 | -
TCBO: Tricarballylate oxidase | Ubiquinone-8 + Tricarballylate → cis-Aconitate + Ubiquinol-8 | cytosol | - | SA30_RS04580 and SA30_RS04585 | -
TPRDPCOAS: triphosphoribosyl-dephospho-CoA synthase | ATP + Dephospho-CoA + proton ⇌ Adenine + 2-(5-triphosphoribosyl)-3-dephospho-CoA | cytosol | - | WP_000706208.1 or SA30_RS11090 | -
TRDOXOX: Peptide-methionine thioredoxin-disulfide S-oxidoreductase | Water + Peptide-L-methionine + Oxidized thioredoxin ⇌ Peptide-L-methionine (R)-S-oxide + Reduced thioredoxin | cytosol | - | SA30_RS17180 | -

Genes: WP_000004376.1, SA30_RS06115, SA30_RS05575, SA30_RS05215, SA30_RS07560, SA30_RS04580, SA30_RS04585, WP_000706208.1, SA30_RS11090, SA30_RS17180